One subsystem of 1496.17319.PATRIC.KEGGprot.bhi (csbl/cdifficile_diet_interactions), a genome-scale metabolic model of an organism or community that the file does not name: 28 reactions and 65 genes.
The model file names no subsystems; reactions are grouped by the subsystem or pathway that their identifiers have in BiGG, VMH, KEGG or MetaCyc, so a group may be only a fragment of its pathway.
Identifiers like bce:BC0441 are KEGG genes, often of other species, which seem to stand in for this genome's matching genes.

1. ATP:alpha-D-glucose 6-phosphotransferase, EC 2.7.1.1, 2.7.1.2
   ATP + ALPHA-D-GLUCOSE <-> 6-O-phosphonato-alpha-D-glucopyranose + ADP + H+  (cytosol)
   Genes: bce:BC0441 or pnr:AT302_01195 or aqt:FN924_15425 or cdf:CD630_24590 or plw:D5F53_09795 or vil:CFK37_10350 or mtim:DIR46_18455 or mfla:GO485_10425 or upv:EJN92_03410 or myl:C3E77_01360

2. Protein-N(pai)-phosphohistidine:sugar N(pai)-phosphotransferase, EC 2.7.1.69
   Protein N-pros-phosphohistidine + ALPHA-D-GLUCOSE <-> Protein histidine + 6-O-phosphonato-alpha-D-glucopyranose  (cytosol)
   Genes: vta:B1055 or cdf:CD630_26670 or cdf:CD630_25100 or cdf:CD630_31030 or pdc:CDIF630_03341 or cdf:CD630_30270 or cdf:CD630_13360 or cdf:CD630_30300 or cdc:CD196_2357

3. Protein-N(pai)-phosphohistidine:sugar N(pai)-phosphotransferase, EC 2.7.1.69
   Salicin + Protein N-pros-phosphohistidine <-> Salicin-6P + Protein histidine  (cytosol)
   Genes: cdf:CD630_31030 or pdc:CDIF630_03341 or cdf:CD630_30270 or sod:Sant_P0089 or cdc:CD196_2357

4. Salicin 6-phosphate glucohydrolase, EC 3.2.1.86
   Salicin-6P + H2O <-> Saligenin + beta-D-Glucose 6-phosphate  (cytosol)
   Genes: cdc:CD196_2731 or cdf:CD630_08180 or cdf:CD630_31360 or cdf:CD630_31150 or cdf:CD630_31240 or cdc:CD196_0374 or pdc:CDIF630_03362 or cdf:CD630_30950 or cdc:CD196_2927

5. Glucokinase, EC 2.7.1.1, 2.7.1.2
   beta-D-Glucose + ATP <-> beta-D-Glucose 6-phosphate + ADP + H+  (cytosol)
   Genes: bce:BC0441 or pnr:AT302_01195 or aqt:FN924_15425 or cdf:CD630_24590 or plw:D5F53_09795 or vil:CFK37_10350 or mtim:DIR46_18455 or mfla:GO485_10425 or upv:EJN92_03410 or myl:C3E77_01360

6. Arbutin 6-phosphate glucohydrolase, EC 3.2.1.86
   Arbutin-6P + H2O <-> Quinol + beta-D-Glucose 6-phosphate  (cytosol)
   Genes: cdc:CD196_2731 or cdf:CD630_08180 or cdf:CD630_31360 or cdf:CD630_31150 or cdf:CD630_31240 or cdc:CD196_0374 or pdc:CDIF630_03362 or cdf:CD630_30950 or cdc:CD196_2927

7. Glucose-6-Phosphate Isomerase, EC 5.1.3.15, 5.3.1.9
   D-glucose-6-phosphate <-> beta-D-Glucose 6-phosphate  (cytosol)
   Genes: cdf:CD630_32850

8. Glucose-6-Phosphate Isomerase, EC 5.3.1.9
   beta-D-Glucose 6-phosphate <-> D-fructose-6-phosphate  (cytosol)
   Genes: cdf:CD630_32850

9. Protein-N(pai)-phosphohistidine:sugar N(pai)-phosphotransferase, EC 2.7.1.69
   Ursin + Protein N-pros-phosphohistidine <-> Arbutin-6P + Protein histidine  (cytosol)
   Genes: cdf:CD630_31030 or pdc:CDIF630_03341 or cdf:CD630_30270 or sod:Sant_P0089 or cdc:CD196_2357

10. RXN-6182, EC 5.3.1.9
   6-O-phosphonato-alpha-D-glucopyranose <-> 6-O-phosphonato-beta-D-fructofuranose  (cytosol)
   Genes: cdf:CD630_32850

11. 6-phosphofructokinase, EC 2.7.1.11
   6-O-phosphonato-beta-D-fructofuranose + ATP <-> ADP + H+ + 1,6-di-O-phosphonato-beta-D-fructofuranose  (cytosol)
   Genes: pdc:CDIF630_03359 or cdf:CD630_31100 or cdf:CD630_33950

12. 1,6-Diphosphofructose aldolase, EC 4.1.2.13
   1,6-di-O-phosphonato-beta-D-fructofuranose <-> Glycerone-phosphate + Glyceraldehyde3-phosphate  (cytosol)
   Genes: cdf:CD630_31350 or cdc:CD196_0388

13. Triosephosphate Isomerase, EC 5.3.1.1
   Glyceraldehyde3-phosphate <-> Glycerone-phosphate  (cytosol)
   Genes: cdf:CD630_31720

14. 3-phosphoglyceraldehyde dehydrogenase, EC 1.2.1.12, 1.2.1.59
   NAD + Phosphate + Glyceraldehyde3-phosphate <-> NADH + H+ + 1,3-Bisphospho-D-glycerate  (cytosol)
   Genes: pdc:CDIF630_01964 or cdf:CD630_31740

15. 3-PGK, EC 2.7.2.3
   ATP + 3-Phosphoglycerate <-> 1,3-Bisphospho-D-glycerate + ADP  (cytosol)
   Genes: cdf:CD630_31730 or dsd:GD606_04755

16. D-glyceraldehyde 3-phosphate:NADP+ oxidoreductase, EC 1.2.1.9
   H2O + NADP + Glyceraldehyde3-phosphate <-> NADPH + 2 H+ + 3-Phosphoglycerate  (cytosol)
   Genes: cdc:CD196_0524

17. D-fructose 1,6-diphosphatase, EC 3.1.3.11
   H2O + 1,6-di-O-phosphonato-beta-D-fructofuranose <-> Phosphate + 6-O-phosphonato-beta-D-fructofuranose  (cytosol)
   Genes: cdf:CD630_11910

18. pyruvate synthase, EC 1.2.7.-, 1.2.7.1
   CoA + Pyruvate + 2 Oxidizedferredoxin <-> CO2 + Acetyl-CoA + H+ + 2 Reducedferredoxin  (cytosol)
   Genes: cdf:CD630_01160 or cdf:CD630_26820 or cdf:CD630_01170 or pdc:CDIF630_02671 or pfu:PF1771 or pdc:CDIF630_02670 or pdc:CDIF630_02431 or cdf:CD630_21980

19. DIHYDLIPACETRANS-RXN, EC 2.3.1.12
   Dihydrolipoamide + Acetyl-CoA <-> S-Acetyldihydrolipoamide + CoA  (cytosol)
   Genes: cdf:CD630_00380

20. Acetate--Coa Ligase (Adp-Forming), EC 6.2.1.13
   ATP + CoA + Acetate <-> ADP + Phosphate + Acetyl-CoA  (cytosol)
   Genes: tgg:A3K92_07265

21. ALCOHOL-DEHYDROG-RXN, EC 1.1.1.1, 1.1.1.71
   Ethanol + NAD <-> NADH + H+ + Acetaldehyde  (cytosol)
   Genes: cdf:CD630_03340 or pdc:CDIF630_03250 or toc:Toce_0214 or pdc:CDIF630_03291

22. Aldehyde Dehydrogenase, Putative (Aldh), EC 1.2.1.3, 1.2.1.5
   H2O + NAD + Acetaldehyde <-> NADH + Acetate + 2 H+  (cytosol)
   Genes: cdf:CD630_22060

23. Itp:Oxaloacetate Carboxy-Lyase (Adding Itp; Phosphoenolpyruvate-Forming), EC 4.1.1.32
   Oxaloacetate + ITP -> Phosphoenolpyruvate + CO2 + IDP  (cytosol)
   Genes: tbz:BK011_03200

24. Gtp:Oxaloacetate Carboxy-Lyase (Adding Gtp;Phosphoenolpyruvate-Forming), EC 4.1.1.32
   Oxaloacetate + GTP <-> CO2 + GDP + Phosphoenolpyruvate  (cytosol)
   Genes: tbz:BK011_03200

25. 14-3-2-protein, EC 4.2.1.11
   2-Phospho-D-glycerate <-> H2O + Phosphoenolpyruvate  (cytosol)
   Genes: cdf:CD630_31700

26. Phosphoglucomutase, EC 5.4.2.2, 5.4.2.5
   Glucose-1-phosphate <-> D-glucose-6-phosphate  (cytosol)
   Genes: cdf:CD630_15770 or cdf:CD630_27800 or salx:SALLE_v1c03860

27. Aldose 1-epimerase, EC 5.1.3.3
   D-Glucose <-> beta-D-Glucose  (cytosol)
   Genes: synp:Syn7502_02178

28. Enzyme N6-(Dihydrolipoyl)Lysine:Nad+ Oxidoreductase; Dihydrolipoyl Dehydrogenase, EC 1.8.1.4
   Dihydrolipoamide-E + NAD <-> Enzyme N6-(lipoyl)lysine + NADH + H+  (cytosol)
   Genes: cdf:CD630_07230 or cdc:CD196_0040

Genes: cdf:CD630_31350, cdc:CD196_0388, pdc:CDIF630_03359, cdf:CD630_31100, cdf:CD630_33950, bce:BC0441, pnr:AT302_01195, aqt:FN924_15425, cdf:CD630_24590, plw:D5F53_09795, vil:CFK37_10350, mtim:DIR46_18455, mfla:GO485_10425, upv:EJN92_03410, myl:C3E77_01360, vta:B1055, cdf:CD630_26670, cdf:CD630_25100, cdf:CD630_31030, pdc:CDIF630_03341, cdf:CD630_30270, cdf:CD630_13360, cdf:CD630_30300, cdc:CD196_2357, cdf:CD630_01160, cdf:CD630_26820, cdf:CD630_01170, pdc:CDIF630_02671, pfu:PF1771, pdc:CDIF630_02670, pdc:CDIF630_02431, cdf:CD630_21980, cdc:CD196_2731, cdf:CD630_08180, cdf:CD630_31360, cdf:CD630_31150, cdf:CD630_31240, cdc:CD196_0374, pdc:CDIF630_03362, cdf:CD630_30950, cdc:CD196_2927, cdf:CD630_11910, cdf:CD630_03340, pdc:CDIF630_03250, toc:Toce_0214, pdc:CDIF630_03291, tbz:BK011_03200, cdf:CD630_15770, cdf:CD630_27800, salx:SALLE_v1c03860, cdf:CD630_00380, sod:Sant_P0089, cdf:CD630_31720, cdf:CD630_31700, cdf:CD630_31730, dsd:GD606_04755, synp:Syn7502_02178, pdc:CDIF630_01964, cdf:CD630_31740, tgg:A3K92_07265, cdc:CD196_0524, cdf:CD630_07230, cdc:CD196_0040, cdf:CD630_22060, cdf:CD630_32850

Subsystem: Glycolysis / Gluconeogenesis